MegaModel for ASV00027 from 2 GCFs (ModelSEED/ProjectNotebooks): Exchange/demand reaction
Organism: an organism or community that the file does not name
92 reactions and 98 genes.
The model file names no subsystems; reactions are grouped by the subsystem or pathway that their identifiers have in BiGG, VMH, KEGG or MetaCyc, so a group may be only a fragment of its pathway.

1. Demand for ATP, Cytosolic (DM_atp_c_)
   ATP + Water -> ADP + proton + hydrogenphosphate  (cytosol)

2. DNA replication (dreplication)
   -> DNA replication  (cytosol)
   Genes: g.3277.peg.446 and g.3277.peg.1050 and g.3277.peg.1839 and g.3277.peg.529 and g.3277.peg.1344 and unknown gene and g.3277.peg.732 and g.3277.peg.351 and unknown genes and g.3277.peg.862 and g.3277.peg.1029 and unknown gene and g.3277.peg.1055 and unknown gene and g.3277.peg.1722 and unknown gene and g.3277.peg.1743 and unknown genes and (g.3277.peg.1595 or g.3277.peg.1400) and g.3277.peg.1918 and unknown gene

3. Protein biosynthesis (pbiosynthesis)
   -> Protein biosynthesis  (cytosol)
   Genes: g.3277.peg.1284 and g.3277.peg.92 and g.3277.peg.2184 and g.3277.peg.254 and g.3277.peg.653 and g.3277.peg.122 and g.3277.peg.683 and g.3277.peg.1764 and g.3277.peg.1350 and g.3277.peg.163 and g.3277.peg.1767 and g.3277.peg.116 and unknown gene and g.3277.peg.1020 and g.3277.peg.2066 and g.3277.peg.1449 and g.3277.peg.126 and g.3277.peg.1170 and g.3277.peg.1512 and g.3277.peg.503 and g.3277.peg.72 and g.3277.peg.807 and g.3277.peg.1166 and g.3277.peg.1102 and g.3277.peg.1984 and g.3277.peg.1479 and g.3277.peg.715 and g.3277.peg.487 and g.3277.peg.297 and g.3277.peg.24 and g.3277.peg.217 and unknown gene and g.3277.peg.789 and g.3277.peg.692 and g.3277.peg.1559 and g.3277.peg.936 and g.3277.peg.1635 and g.3277.peg.901 and g.3277.peg.287 and g.3277.peg.549 and g.3277.peg.1425 and g.3277.peg.1884 and g.3277.peg.1502 and unknown gene and g.3277.peg.1908 and g.3277.peg.591 and g.3277.peg.211 and unknown gene and g.3277.peg.1352 and g.3277.peg.1961 and g.3277.peg.2055 and g.3277.peg.831 and g.3277.peg.189 and g.3277.peg.911 and g.3277.peg.1125 and g.3277.peg.1952 and g.3277.peg.5 and g.3277.peg.1772 and g.3277.peg.513 and g.3277.peg.1500 and g.3277.peg.553 and g.3277.peg.659 and g.3277.peg.486 and g.3277.peg.243 and g.3277.peg.612 and g.3277.peg.66 and g.3277.peg.276 and g.3277.peg.393 and g.3277.peg.855 and g.3277.peg.210 and g.3277.peg.129 and g.3277.peg.258 and g.3277.peg.504 and g.3277.peg.201 and g.3277.peg.370 and g.3277.peg.45 and g.3277.peg.923

4. RNA transcription (rtranscription)
   -> RNA transcription  (cytosol)
   Genes: g.3277.peg.915 and g.3277.peg.1949 and unknown gene and g.3277.peg.1672 and unknown gene and g.3277.peg.424 and g.3277.peg.1129 and g.3277.peg.1302 and g.3277.peg.1444 and unknown gene and g.3277.peg.969 and g.3277.peg.1768 and g.3277.peg.237

Boundary reactions, cytosol, leaves the system: 5-deoxyribose; Sodium.

Boundary reactions, extracellular space, both ways: 2-Demethylmenaquinone 8; 5-Fluorouracil; L-cysteate(1-); L-alanine; L-alanyl-L-aspartate; L-alanyl-L-glutamine; L-alanyl-L-glutamate; L-alanylglycine; L-alanyl-L-histidine; L-alanyl-L-leucine; L-alanyl-L-threonine; L-asparagine; L-aspartate; Biotin; butanesulfonate; calcium(2+); Cadmium; L-cysteinylglycine; Chloride; Carbon dioxide; Co2+; Cu2+; Dimethyl sulfide; Dimethyl sulfoxide; ethanesulfonate; 5-Fluorocytosine; Fe2+; Fe3+; Formate; Fumarate; L-glutamine; L-glutamate; Glycyl-L-asparagine; Glycyl-L-aspartate; Gly-Cys; Glycyl-L-glutamine; Glycyl-L-glutamate; Glycylleucine; Glycyl-L-methionine; Glycylphenylalanine; Glycylproline; Glycyl-L-tyrosine; proton; Water; Hexadecanoate (n-C16:0); hexanesulfonate; Hg2+; Hypoxanthine; Isethionic acid; potassium; L-malate; D-Methionine; L-methionine; L-methionyl-L-alanine; L-Methionine Sulfoxide; magnesium; Mn2+; 3-(n-Morpholino)Propanesulfonic Acid; Menaquinone 8; methanesulfonate; Sodium; Ammonium; Nitrite; Nitrate; O2; octadecanoate (n-C18:0); Ornithine; Lead; L-phenylalanine; hydrogenphosphate; (R)-Pantothenate; Diphosphate; L-proline; Putrescine; Pyridoxal; O-Succinylbenzoyl-CoA; sulfate; Succinate; sulfoacetate; Taurine; Thiamin; L-tryptophan; tetradecanoate (n-C14:0); uracil; Zinc.

Boundary reactions, cytosol, both ways: Produced biomass.